Path2Models BMID000000142192: Pyruvate metabolism
Organism: Shewanella baltica BA175
39 reactions and 53 genes.
The model assigns no subsystems; reactions are grouped by the KEGG pathway of their KEGG reaction, so a group may be only a fragment of its pathway. Arrows are two-way because the pipeline did not curate directions.

- CoA + acetoacetyl-CoA(4-) ⇌ 2 acetyl-CoA(4-) in the intracellular. Acetyl-CoA:acetyl-CoA C-acetyltransferase (EC 2.3.1.16, 2.3.1.9), encoded by Sbal175_2836. KEGG R00238.
- dihydrolipoylprotein + acetyl-CoA(4-) ⇌ CoA + [Dihydrolipoyllysine-residue acetyltransferase] S-acetyldihydrolipoyllysine in the intracellular. acetyl-CoA:enzyme N6-(dihydrolipoyl)lysine S-acetyltransferase (EC 2.3.1.12), encoded by Sbal175_0494 or Sbal175_0493 or Sbal175_0495. KEGG R02569.
- H(+) + [Dihydrolipoyllysine-residue acetyltransferase] S-acetyldihydrolipoyllysine + Thiamine diphosphate ⇌ 2-Hydroxyethyl-ThPP + Enzyme N6-(lipoyl)lysine in the intracellular. R03270 (EC 1.2.4.1), encoded by Sbal175_0493 or Sbal175_0494 or Sbal175_0495. KEGG R03270.
- H(+) + H(+) + pyruvate + Thiamine diphosphate ⇌ CO(2) + 2-Hydroxyethyl-ThPP in the intracellular. pyruvate:thiamin diphosphate acetaldehydetransferase (decarboxylating) (EC 1.2.4.1, 2.2.1.6, 4.1.1.1), encoded by Sbal175_0493 or Sbal175_0377 or Sbal175_0378 or Sbal175_1996 or Sbal175_1997 or Sbal175_0494 or Sbal175_0495. KEGG R00014.
- CO(2) + ADP + phosphoenolpyruvate ⇌ ATP + oxaloacetate in the intracellular. ATP:oxaloacetate carboxy-lyase (transphosphorylating;phosphoenolpyruvate-forming) (EC 4.1.1.49), encoded by Sbal175_0185 or Sbal175_0284. KEGG R00341.
- H(+) + NADH(2-) + oxaloacetate ⇌ NAD(+) + (S)-malate in the intracellular. (S)-malate:NAD+ oxidoreductase (EC 1.1.1.299, 1.1.1.37, 1.1.1.38), encoded by Sbal175_3606. KEGG R00342.
- H2O + fumarate(2-) ⇌ (S)-malate in the intracellular. (S)-malate hydro-lyase (fumarate-forming) (EC 4.2.1.2), encoded by Sbal175_0606 or Sbal175_2435. KEGG R01082.
- NAD(+) + (S)-malate ⇌ NADH(2-) + CO(2) + pyruvate in the intracellular. (S)-malate:NAD+ oxidoreductase (decarboxylating) (EC 1.1.1.38, 1.1.1.39, 1.1.1.40, 4.1.1.3), encoded by Sbal175_3549 or Sbal175_0565. KEGG R00214.
- H(+) + oxaloacetate + phosphate ⇌ CO(2) + H2O + phosphoenolpyruvate in the intracellular. phosphate:oxaloacetate carboxy-lyase (adding phosphate;phosphoenolpyruvate-forming) (EC 4.1.1.31), encoded by Sbal175_0284 or Sbal175_0185. KEGG R00345.
- H(+) + oxaloacetate ⇌ CO(2) + pyruvate in the intracellular. oxaloacetate carboxy-lyase (pyruvate-forming) (EC 1.1.1.38, 1.1.1.40, 4.1.1.-, 4.1.1.3), encoded by Sbal175_3240 or Sbal175_3241 or Sbal175_3242. KEGG R00217, R00219.
- CO(2) + pyruvate + NADPH ⇌ NADP(+) + (S)-malate in the intracellular. (S)-Malate:NADP+ oxidoreductase(oxaloacetate-decarboxylating) (EC 1.1.1.38, 1.1.1.39, 1.1.1.40, 4.1.1.3), encoded by Sbal175_0565. KEGG R00216.
- H2O + acetyl-CoA(4-) + glyoxylate ⇌ H(+) + CoA + (S)-malate in the intracellular. acetyl-CoA:glyoxylate C-acetyltransferase (thioester-hydrolysing, carboxymethyl-forming) (EC 2.3.3.9, 4.1.3.2), encoded by Sbal175_3020 or Sbal175_4223. KEGG R00472.
- H(+) + oxaloacetate + NADPH ⇌ NADP(+) + (S)-malate in the intracellular. (S)-malate:NADP+ oxidoreductase (EC 1.1.1.299, 1.1.1.82), encoded by Sbal175_3606. KEGG R00343.
- H2O + NADP(+) + acetaldehyde ⇌ 2 H(+) + acetate + NADPH in the intracellular. Acetaldehyde:NADP+ oxidoreductase (EC 1.2.1.3, 1.2.1.4, 1.2.1.5), encoded by Sbal175_3996. KEGG R00711.
- H2O + acetaldehyde + NAD(+) ⇌ 2 H(+) + NADH(2-) + acetate in the intracellular. Acetaldehyde:NAD+ oxidoreductase (EC 1.17.1.4, 1.2.1.18, 1.2.1.19, 1.2.1.21, 1.2.1.22, 1.2.1.24, 1.2.1.28, 1.2.1.3, 1.2.1.31, 1.2.1.32, 1.2.1.36, 1.2.1.39, 1.2.1.41, 1.2.1.46, 1.2.1.47, 1.2.1.48, 1.2.1.5, 1.2.1.69, 1.2.1.8, 1.5.1.12), encoded by Sbal175_3996. KEGG R00710.
- acetyl phosphate(2-) + ADP ⇌ acetate + ATP in the intracellular. ATP:acetate phosphotransferase (EC 2.7.2.1, 2.7.2.15), encoded by Sbal175_1673. KEGG R00315.
- H2O + pyruvate + Ubiquinone ⇌ CO(2) + acetate + Ubiquinol in the intracellular. pyruvate:ubiquinone oxidoreductase (EC 1.2.5.1), encoded by Sbal175_2344. KEGG R03145.
- H(+) + acetate + ATP ⇌ diphosphate(3-) + acetyl AMP in the intracellular. ATP:acetate adenylyltransferase (EC 6.2.1.1), encoded by Sbal175_2590. KEGG R00316.
- H(+) + AMP + acetyl-CoA(4-) ⇌ CoA + acetyl AMP in the intracellular. acetyl adenylate:CoA acetyltransferase (EC 6.2.1.1), encoded by Sbal175_2590. KEGG R00236.
- acetyl phosphate(2-) + phosphate ⇌ diphosphate(3-) + acetate in the intracellular. diphosphate:acetate phosphotransferase (EC 2.7.2.12), encoded by Sbal175_1673. KEGG R00320.
- H2O + acetyl phosphate(2-) ⇌ H(+) + acetate + phosphate in the intracellular. Acetyl phosphate phosphohydrolase (EC 3.6.1.7), encoded by Sbal175_1974. KEGG R00317.
- CoA + acetate + ATP ⇌ acetyl-CoA(4-) + ADP + phosphate in the intracellular. Acetate:CoA ligase (ADP-forming) (EC 6.2.1.13), encoded by Sbal175_2590. KEGG R00229.
- H2O + acetyl-CoA(4-) + 3-methyl-2-oxobutanoate ⇌ H(+) + CoA + (2S)-2-isopropylmalate(2-) in the intracellular. acetyl-CoA:3-methyl-2-oxobutanoate C-acetyltransferase (thioester-hydrolysing, carboxymethyl-forming) (EC 2.3.3.13, 4.1.3.12), encoded by Sbal175_3854. KEGG R01213.
- H(+) + NADH(2-) + acetyl-CoA(4-) ⇌ CoA + acetaldehyde + NAD(+) in the intracellular. acetaldehyde:NAD+ oxidoreductase (CoA-acetylating) (EC 1.2.1.10), encoded by Sbal175_2431. KEGG R00228.
- H(+) + NADH(2-) + Enzyme N6-(lipoyl)lysine ⇌ dihydrolipoylprotein + NAD(+) in the intracellular. enzyme N6-(dihydrolipoyl)lysine:NAD+ oxidoreductase (EC 1.8.1.4), encoded by Sbal175_0495 or Sbal175_1863 or Sbal175_1864 or Sbal175_2268 or Sbal175_2269 or Sbal175_2270 or Sbal175_0493 or Sbal175_0494. KEGG R07618.
- H(+) + NADH(2-) + pyruvate ⇌ (R)-lactate + NAD(+) in the intracellular. (R)-Lactate:NAD+ oxidoreductase (EC 1.1.1.28), encoded by Sbal175_3412. KEGG R00704.
- H(+) + (R)-lactate + glutathione ⇌ (R)-S-lactoylglutathionate(1-) + H2O in the intracellular. (R)-S-Lactoylglutathione hydrolase (EC 3.1.2.6), encoded by Sbal175_2364. KEGG R01736.
- methylglyoxal + glutathione ⇌ (R)-S-lactoylglutathionate(1-) in the intracellular. (R)-S-Lactoylglutathione methylglyoxal-lyase (isomerizing) (EC 4.4.1.5), encoded by Sbal175_2319. KEGG R02530.
- CoA + acetyl phosphate(2-) ⇌ acetyl-CoA(4-) + phosphate in the intracellular. acetyl-CoA:phosphate acetyltransferase (EC 2.3.1.8), encoded by Sbal175_1672. KEGG R00230.
- CoA + pyruvate ⇌ acetyl-CoA(4-) + formate in the intracellular. Acetyl-CoA:formate C-acetyltransferase (EC 1.97.1.4, 2.3.1.54), encoded by Sbal175_1676 or Sbal175_0493 or Sbal175_0494 or Sbal175_0495. KEGG R00212.
- H(+) + malonyl-CoA(5-) + ADP + phosphate ⇌ acetyl-CoA(4-) + ATP + bicarbonate in the intracellular. Acetyl-CoA:carbon-dioxide ligase (ADP-forming) (EC 6.4.1.2), encoded by Sbal175_3776. KEGG R00742.
- pyruvate + ATP + bicarbonate ⇌ H(+) + oxaloacetate + ADP + phosphate in the intracellular. Pyruvate:carbon-dioxide ligase (ADP-forming) (EC 6.4.1.1), encoded by Sbal175_3240 or Sbal175_3241 or Sbal175_3242. KEGG R00344.
- H(+) + oxaloacetate + GTP ⇌ CO(2) + GDP(2-) + phosphoenolpyruvate in the intracellular. GTP:oxaloacetate carboxy-lyase (adding GTP;phosphoenolpyruvate-forming) (EC 4.1.1.32), encoded by Sbal175_0185 or Sbal175_0284. KEGG R00431.
- H(+) + CO(2) + reduced ferredoxin + acetyl-CoA(4-) ⇌ CoA + oxidized ferredoxin + pyruvate in the intracellular. pyruvate:ferredoxin 2-oxidoreductase (CoA-acetylating) (EC 1.2.7.-, 1.2.7.1), encoded by Sbal175_0493 or Sbal175_0494 or Sbal175_0495 or Sbal175_1676. KEGG R01196.
- pyruvate + ATP ⇌ H(+) + ADP + phosphoenolpyruvate in the intracellular. ATP:pyruvate 2-O-phosphotransferase (EC 2.7.1.40), encoded by Sbal175_2291 or Sbal175_1994 or Sbal175_1890. KEGG R00200.
- H2O + pyruvate + ATP ⇌ 2 H(+) + AMP + phosphoenolpyruvate + phosphate in the intracellular. ATP:pyruvate,water phosphotransferase (EC 2.7.9.2), encoded by Sbal175_1890 or Sbal175_2291. KEGG R00199.
- pyruvate + ribonucleoside triphosphate ⇌ ribonucleoside diphosphate + phosphoenolpyruvate in the intracellular. NTP:pyruvate O2-phosphotransferase (EC 2.7.1.40), encoded by Sbal175_2291 or Sbal175_1890. KEGG R02320.
- H(+) + CO(2) + phosphoenolpyruvate + IDP ⇌ ITP(3-) + oxaloacetate in the intracellular. ITP:oxaloacetate carboxy-lyase (adding ITP; phosphoenolpyruvate-forming) (EC 4.1.1.32, 4.1.1.49), encoded by Sbal175_0185 or Sbal175_0284. KEGG R00726.
- succinate(2-) + Ubiquinone ⇌ Ubiquinol + fumarate(2-) in the intracellular. Succinate:ubiquinone oxidoreductase (EC 1.3.5.1), encoded by Sbal175_0469 or Sbal175_0470 or Sbal175_0471 or Sbal175_0472 or Sbal175_0702 or Sbal175_0703 or Sbal175_0704 or Sbal175_1859 or Sbal175_1860 or Sbal175_1861 or Sbal175_1862 or Sbal175_3411. KEGG R02164.

Genes: Sbal175_3996, Sbal175_0493, Sbal175_0377, Sbal175_0378, Sbal175_1996, Sbal175_1997, Sbal175_0494, Sbal175_0495, Sbal175_2291, Sbal175_1994, Sbal175_1890, Sbal175_1863, Sbal175_1864, Sbal175_2268, Sbal175_2269, Sbal175_2270, Sbal175_0185, Sbal175_0284, Sbal175_0606, Sbal175_2435, Sbal175_3606, Sbal175_2836, Sbal175_3854, Sbal175_2431, Sbal175_1672, Sbal175_1673, Sbal175_2319, Sbal175_3412, Sbal175_2364, Sbal175_3240, Sbal175_3241, Sbal175_3242, Sbal175_3549, Sbal175_0565, Sbal175_1676, Sbal175_3020, Sbal175_4223, Sbal175_2344, Sbal175_2590, Sbal175_3776, Sbal175_1974, Sbal175_0469, Sbal175_0470, Sbal175_0471, Sbal175_0472, Sbal175_0702, Sbal175_0703, Sbal175_0704, Sbal175_1859, Sbal175_1860, Sbal175_1861, Sbal175_1862, Sbal175_3411